1386087.3 (emmamglass/PATHGENN): Ubiquinone and other terpenoid-quinone biosynthesis
Organism: Neisseria meningitidis LNP21362
18 reactions and 17 genes.
The model file names no subsystems; reactions are grouped by the subsystem or pathway that their identifiers have in BiGG, VMH, KEGG or MetaCyc, so a group may be only a fragment of its pathway.
The model names genes by KEGG entries, such as nme:NMB0743. These are probably homologs, not this organism's own genes.

1. R08774 (rxn15783_c), EC 2.1.1.201
   2-Polyprenyl-6-methoxy-1,4-benzoquinone + S-Adenosyl-L-methionine <-> 2-Polyprenyl-3-methyl-6-methoxy-1,4-benzoquinone + S-Adenosyl-homocysteine + H+  (cytosol)
   Genes: nme:NMB0743

2. S-Adenosyl-L-Methione:Demethylmenaquinone Methyltransferase (rxn06831_c), EC 2.1.1.163
   2dmmq7 + S-Adenosyl-L-methionine <-> mql7 + S-Adenosyl-homocysteine + H+  (cytosol)
   Genes: nme:NMB0743

3. S-adenosyl-L-methione:demethylmenaquinol methyltransferase (rxn16584_c), EC 2.1.1.163
   Demethylmenaquinol + S-Adenosyl-L-methionine <-> Menaquinol + S-Adenosyl-homocysteine + H+  (cytosol)
   Genes: nme:NMB0743

4. R05614 (rxn32357_c), EC 2.1.1.64
   2-Octaprenyl-3-methyl-5-hydroxy-6-methoxy-1,4-benzoquinone + S-Adenosyl-L-methionine <-> Ubiquinone-8 + S-Adenosyl-homocysteine + 3 H+  (cytosol)
   Genes: ccn:H924_05950 or nmp:NMBB_2326

5. S-Adenosyl-L-Methionine:3-(All-Trans-Octaprenyl)Benzene-1,2-Diol 2-O-Methyltransferase (rxn03395_c), EC 2.1.1.222
   2-Octaprenyl-6-hydroxyphenol + S-Adenosyl-L-methionine <-> 2-Octaprenyl-6-methoxyphenol + S-Adenosyl-homocysteine + H+  (cytosol)
   Genes: ccn:H924_05950 or nmp:NMBB_2326

6. S-Adenosyl-L-Methionine:3-Polyprenylcatechol 1-O-Methyltransferase; (rxn33220_c), EC 2.1.1.-, 2.1.1.222
   3-Polyprenylcatechol + S-Adenosyl-L-methionine <-> 2-Polyprenyl-6-methoxyphenol + S-Adenosyl-homocysteine + H+  (cytosol)
   Genes: ccn:H924_05950 or nmp:NMBB_2326

7. R08781 (rxn15785_c), EC 2.1.1.114, 2.1.1.64
   2-Polyprenyl-3-methyl-5-hydroxy-6-methoxy-1,4-benzoquinone + S-Adenosyl-L-methionine <-> S-Adenosyl-homocysteine + Q  (cytosol)
   Genes: ccn:H924_05950 or nmp:NMBB_2326

8. Nadh:Menaquinone Oxidoreductase (rxn11156_c), EC 1.6.5.2
   NADH + H+ + mql7 <-> NAD + Menaquinol  (cytosol)
   Genes: esj:SJ05684_b55300 or meth:MBMB1_1731 or dat:HRM2_16600 or nfl:COO91_09406

9. rxn03397_c, EC 2.1.1.201
   2-Octaprenyl-6-methoxy-1,4-benzoquinone + S-Adenosyl-L-methionine -> 2-Octaprenyl-3-methyl-6-methoxy-1,4-benzoquinone + S-Adenosyl-homocysteine + H+  (cytosol)
   Genes: nme:NMB0743

10. rxn04674 (rxn04674_c), EC 2.1.1.163
   Demethylphylloquinone + S-Adenosyl-L-methionine -> Vitamin K1 + S-Adenosyl-homocysteine + H+  (cytosol)
   Genes: nme:NMB0743

11. Tyrosine Transaminase (rxn37937_c), EC 2.6.1.1, 2.6.1.5, 2.6.1.57
   L-Tyrosine + 2-Oxoglutarate <-> p-hydroxyphenylpyruvate + L-Glutamate  (cytosol)
   Genes: pmut:DPM13_18890 or nme:NMB0540 or nme:NMB1582 or nme:NMB1678

12. 4-hydroxy-3-polyprenylbenzoate carboxy-lyase (rxn33766_c), EC 4.1.1.-
   2-Polyprenylphenol + CO2 <-> 4-Hydroxy-3-polyprenylbenzoate + H+  (cytosol)
   Genes: nmh:NMBH4476_1883 or nme:NMB1694

13. Polyisopentenylpyrolinate:4-hydroxybenzoate nonaprenyltransferase (rxn11643_c), EC 2.5.1.-, 2.5.1.39
   Polyprenyl diphosphate + 4-Hydroxybenzoate <-> PPi + H+ + 4-Hydroxy-3-polyprenylbenzoate  (cytosol)
   Genes: nme:NMB0735

14. rxn03394 (rxn03394_c), EC 1.14.13.-
   2-Octaprenylphenol + NADPH + O2 + H+ -> 2-Octaprenyl-6-hydroxyphenol + H2O + NADP  (cytosol)
   Genes: nmc:NMC1849

15. 2-polyprenylphenol,NADPH:oxygen oxidoreductase (6-hydroxylating) (rxn32466_c)
   NADPH + O2 + H+ + 2-Polyprenylphenol <-> H2O + NADP + 3-Polyprenylcatechol  (cytosol)
   Genes: nmc:NMC1849

16. chorismate pyruvate-lyase (4-hydroxybenzoate-forming) (rxn00966_c), EC 4.1.3.40
   Chorismate -> Pyruvate + 4-Hydroxybenzoate  (cytosol)
   Genes: nme:NMB0734

17. All-Trans-Octaprenyl-Diphosphate:4-Hydroxybenzoate 3-Octaprenyltransferase (rxn03893_c), EC 2.5.1.-, 2.5.1.39
   4-Hydroxybenzoate + Farnesylfarnesylgeraniol -> 3-Octaprenyl-4-hydroxybenzoate + PPi + H+  (cytosol)
   Genes: nme:NMB0735

18. Menf (rxn19940_c), EC 5.4.4.2, 5.4.99.6
   Chorismate <-> Isochorismate  (cytosol)
   Genes: obt:OPIT5_19020